Pathway: Phosphotransferase system (PTS) - Corynebacterium diphtheriae BH8
KEGG pathway cdb02060
Organism: Corynebacterium diphtheriae BH8 (Prokaryotes > Bacteria > Actinomycetota > Corynebacterium)
Projected from a reference pathway through KEGG orthologs, so not all of it need apply to this organism.
Class: Environmental Information Processing > Membrane transport

The phosphoenolpyruvate (PEP)-dependent phosphotransferase system (PTS) is a major mechanism used by bacteria for uptake of carbohydrates, particularly hexoses, hexitols, and disaccharides, where the source of energy is from PEP. The PTS consists of two general components, enzyme I (EI) and histidine phosphocarrier protein (HPr), and of membrane-bound sugar specific permeases (enzymes II). Each enzyme II (EII) complex consists of one or two hydrophobic integral membrane domains (domains C and D) and two hydrophilic domains (domains A and B). EII complexes may exist as distinct proteins or as a single multidomain protein. The PTS catalyzes the uptake of carbohydrates and their conversion into their respective phosphoesters during transport. There are four successive phosphoryl transfers in the PTS. Initial autophosphorylation of EI, using PEP as a substrate, is followed by transfer of the phosphoryl group from EI to HPr. EIIA catalyzes the self-phosphoryl transfer from HPr after which the phosphoryl group is transferred to histidine or cysteine residues of EIIB. The sugar is transported through the membrane-bound EIIC and is phosphorylated by the appropriate sugar-specific EIIB.

[Interactions and regulation (reference wiring, genes placed by orthology)]
* ptsI activates ptsH by phosphorylation.
* ptsH activates scrA, ptsG and the complex of ulaA3 + CDBH8_2327 [ulaC] by phosphorylation.
* ptsG is linked to Arbutin 6-phosphate/Salicin 6-phosphate (relation type not given).
* scrA is linked to Sucrose 6-phosphate (relation type not given).
* The complex of ulaA3 + CDBH8_2327 [ulaC] is linked to L-Ascorbate 6-phosphate (relation type not given).
* fruK is linked to beta-D-Fructose 1,6-bisphosphate (relation type not given).
* Sucrose is linked to scrA (relation type not given).
* Arbutin/Salicin is linked to ptsG (relation type not given).
* Ascorbate is linked to the complex of ulaA3 + CDBH8_2327 [ulaC] (relation type not given).

[Genes]
* ptsI (CDBH8_1423): phosphoenolpyruvate:sugar phosphotransferase system enzyme I (PTS system) [K08483; EC 2.7.3.9]
* ptsH (CDBH8_1429): phosphocarrier protein Hpr [K02784]
* scrA (CDBH8_2204): PTS system, sucrose-specific IIA component [K02810; EC 2.7.1.211]
* ptsG (CDBH8_1133): PTS system, glucose-specific IIABC component [K02757; EC 2.7.1.-]
* CDBH8_2327: putative phosphotransferase system protein [K02821; EC 2.7.1.194]
* ulaA3 (CDBH8_2328): ascorbate-specific PTS system enzyme IIC [K03475]
* fruK (CDBH8_1425): phosphofructokinase [K00882; EC 2.7.1.56]
